Glycine, serine and threonine metabolism in an organism or community that the file does not name
Subsystem of Mycoplasma_L_sp__MAG_03__testmultiplegenomes_RAST_fbamodel_SEED_model (TheMEMOLab/SalmonMicrobialGenomeAtlas_SMGA), a genome-scale metabolic model of an organism or community that the file does not name. It holds 4 reactions and 1 gene.
The model file names no subsystems; reactions are grouped by the subsystem or pathway that their identifiers have in BiGG, VMH, KEGG or MetaCyc, so a group may be only a fragment of its pathway.

reaction | equation | compartment | EC | gene rule | PMID
rxn00270_c0: S Adenosyl L methionine glycine N methyltransferase | H+ + S-Adenosyl-homocysteine + Sarcosine -> S-Adenosyl-L-methionine + Glycine | cytosol_0 | 2.1.1.156, 2.1.1.162, 2.1.1.20 | unknown gene | -
rxn00692_c0: 5,10-Methylenetetrahydrofolate:glycine hydroxymethyltransferase | H2O + Glycine + 5-10-Methylenetetrahydrofolate <-> L-Serine + Tetrahydrofolate | cytosol_0 | 2.1.2.1 | Mycoplasma_L_sp._MAG_03__testmultiplegenomes.RAST.CDS.496 | -
rxn00599_c0: Succinyl-CoA:glycine C-succinyl-transferase(decarboxylating) | Succinyl-CoA + Glycine + H+ -> CO2 + 5-Aminolevulinate + CoA | cytosol_0 | 2.3.1.37 | unknown gene | -
rxn02028_c0: Trimethylaminoacetate:L-homosysteine S-methyltransferase | Homocysteine + BET -> Dimethylglycine + L-Methionine | cytosol_0 | 2.1.1.5 | unknown gene | -